Other types of O-glycan biosynthesis - Corynebacterium pseudotuberculosis 258
KEGG pathway coe00514
Organism: Corynebacterium pseudotuberculosis 258 (Prokaryotes > Bacteria > Actinomycetota > Corynebacterium)
Projected from a reference pathway through KEGG orthologs, so not all of it need apply to this organism.
Class: Metabolism > Glycan biosynthesis and metabolism

O-linked glycosylation is the attachment of monosaccharides to the hydroxyl groups of amino acids, mostly serine and threonine, and is found in eukaryotes, archaea and bacteria. O-glycans exhibit diverse types of modifications where the innermost monosaccharide is N-acetylgalactosamine (map00512), mannose in mammals (map00515), and others (this map) including N-acetylglucosamine, fucose, glucose, galactose, mannose in yeast and arabinose in plants.

Reactions:
Dolichyl phosphate D-mannose + [Protein]-L-serine <=> Dolichyl phosphate + G13027 (R07620, EC 2.4.1.109). Catalysed by dolichyl-phosphate-mannose-protein mannosyltransferase: CP258_03535.
